# One carbon pool by folate - Methanothermobacter sp. THM-2
KEGG pathway metj00670
Organism: Methanothermobacter sp. THM-2 (Prokaryotes > Archaea > Methanobacteriota > Methanothermobacter)
The steps and any description are KEGG's general ones. This genome's genes are matched to them by orthology.
Only part of this genome's gene assignments is listed here.
Class: Metabolism > Metabolism of cofactors and vitamins

## Reactions
  Tetrahydrofolate <=> 5,10-Methylenetetrahydrofolate. 5,10-Methylenetetrahydrofolate + Glycine + H2O <=> Tetrahydrofolate + L-Serine (R00945, EC 2.1.2.1). Catalysed by glycine hydroxymethyltransferase: FZP68_02105.
  L-Methionine => S-Adenosyl-L-methionine. Orthophosphate + Diphosphate + S-Adenosyl-L-methionine <=> ATP + L-Methionine + H2O (R00177, EC 2.5.1.6). Catalysed by S-adenosylmethionine synthetase: FZP68_02125.
  5,10-Methylenetetrahydrofolate <=> Dihydrofolate. dUMP + 5,10-Methylenetetrahydrofolate <=> Dihydrofolate + dTMP (R02101, EC 2.1.1.45). Catalysed by thymidylate synthase: FZP68_00755.
  Folinic acid => 5,10-Methenyltetrahydrofolate. ATP + Folinic acid + H+ <=> ADP + Orthophosphate + 5,10-Methenyltetrahydrofolate (R02301, EC 6.3.3.2). Catalysed by 5-formyltetrahydrofolate cyclo-ligase: FZP68_07965.

## Other genes on the map
  FZP68_05855: NAD(P)/FAD-dependent oxidoreductase [K00382; EC 1.8.1.4]
